Pathway: Phenylalanine metabolism - Francisella philomiragia subsp. philomiragia ATCC 25015 O#319L
KEGG pathway fpt00360
Organism: Francisella philomiragia subsp. philomiragia ATCC 25015 O#319L (Prokaryotes > Bacteria > other Gammaproteobacteria > Francisella)
Genes are placed on KEGG's reference pathway by orthology. The organism may not use every step.
Class: Metabolism > Amino acid metabolism

Reactions
Phenylpyruvate <=> L-Phenylalanine. L-Phenylalanine + 2-Oxoglutarate <=> Phenylpyruvate + L-Glutamate (R00694, EC 2.6.1.1, 2.6.1.9). Catalysed by aspartate aminotransferase: BZ13_1155, BZ13_1628, BZ13_91; histidinol-phosphate aminotransferase: hisC (BZ13_39).
L-Phenylalanine => 2-Phenylacetamide. L-Phenylalanine + Oxygen <=> 2-Phenylacetamide + CO2 (R00698, EC 1.11.1.21). Catalysed by catalase-peroxidase: katG (BZ13_1873).
